Methane metabolism in Streptococcus mutans
Subsystem of 1309.331 (emmamglass/Bacterial_Pathogens_GENRE_Database), a genome-scale metabolic model of Streptococcus mutans. It holds 6 reactions and 6 genes.
The model file names no subsystems; reactions are grouped by the subsystem or pathway that their identifiers have in BiGG, VMH, KEGG or MetaCyc, so a group may be only a fragment of its pathway.
Gene identifiers with a prefix, such as msi:Msm_0974, appear to be sequence matches in KEGG and can belong to other species.

1. (2S)-Lactyl-2-Diphospho-5'-Guanosine:7,8-Didemethyl-8-Hydroxy-5-Deazariboflavin Lactylphosphotransferase (rxn16235_c), EC 2.7.8.28
   7,8-didemethyl-8-hydroxy-5-deazariboflavin + lactyl-(2)-diphospho-(5')-guanosine → 10-[(2S,3S,4R)-5-{[(1S)-1-carboxylatoethyl phosphonato]oxy}-2,3,4-trihydroxypentyl]-8-hydroxy- 2,4-dioxo-2H,3H,4H,10H-pyrimido[4,5-b]quinolin-3-ide + H+ + GMP  (cytosol)
   Genes: msi:Msm_0974

2. 5,10-methylenetetrahydromethanopterin:glycine hydroxymethyltransferase (rxn15964_c), EC 2.1.2.-, 2.1.2.1
   H4MPT + L-Serine ⇌ 5,10-Methylenetetrahydromethanopterin + H2O + Glycine  (cytosol)
   Genes: smc:SmuNN2025_0954

3. Fructose-Bisphosphate Aldolase, Putative (rxn31335_c), EC 4.1.2.13
   Glycerone-phosphate + Glyceraldehyde3-phosphate ⇌ D-fructose-1,6-bisphosphate  (cytosol)
   Genes: smu:SMU_99

4. Phosphofructokinase (rxn34257_c), EC 2.7.1.11
   ATP + D-fructose-6-phosphate ⇌ ADP + H+ + D-fructose-1,6-bisphosphate  (cytosol)
   Genes: smu:SMU_1191

5. RXN-2962 (rxn38970_c), EC 1.-.-.-, 1.1.1.284
   S-(Hydroxymethyl)glutathione + NAD ⇌ NADH + H+ + S-Formylglutathione  (cytosol)
   Genes: smc:SmuNN2025_0109

6. S-FORMYLGLUTATHIONE-HYDROLASE-RXN (rxn38706_c), EC 3.1.2.12
   S-Formylglutathione + H2O ⇌ GSH + Formate + H+  (cytosol)
   Genes: smu:SMU_118c

Genes: smu:SMU_118c, msi:Msm_0974, smc:SmuNN2025_0954, smu:SMU_99, smu:SMU_1191, smc:SmuNN2025_0109